Glutamate metabolism in Clostridium botulinum A str ATCC 3502
Subsystem of EMBL GEMs Clostridium botulinum A str ATCC 3502, a genome-scale metabolic model of Clostridium botulinum A str ATCC 3502. It holds 5 reactions and 5 genes.
The model file names no subsystems; reactions are grouped by the subsystem or pathway that their identifiers have in BiGG, VMH, KEGG or MetaCyc, so a group may be only a fragment of its pathway.

- ATP + L-Glutamate + Ammonium -> ADP + L-Glutamine + H+ + Phosphate in the cytosol. Glutamine synthetase (EC 6.3.1.2), encoded by YP_001256044.1.
- L-Glutamine + H2O -> L-Glutamate + Ammonium in the cytosol. Glutaminase (EC 6.3.5.5), encoded by YP_001255309.1.
- L-Glutamate + H+ -> 4-Aminobutanoate + CO2 in the cytosol. Glutamate Decarboxylase (EC 4.1.1.15), encoded by YP_001254419.1 or YP_001255424.1.
- L-Glutamate + H2O + NAD+ -> 2-Oxoglutarate + H+ + NADH + Ammonium in the cytosol. Glutamate dehydrogenase  NAD (EC 1.4.1.4), encoded by YP_001254311.1.
- L-Glutamate + H2O + NADP+ <-> 2-Oxoglutarate + H+ + NADPH + Ammonium in the cytosol. Glutamate dehydrogenase (NADP) (EC 1.4.1.4), encoded by YP_001254311.1.